One carbon pool by folate in an organism or community that the file does not name
Subsystem of TBhypo2152 (celawson87/reverseEcology), a genome-scale metabolic model of an organism or community that the file does not name. It holds 5 reactions and 3 genes.
The model file names no subsystems; reactions are grouped by the subsystem or pathway that their identifiers have in BiGG, VMH, KEGG or MetaCyc, so a group may be only a fragment of its pathway.

1. 5-methyltetrahydrofolate:NADP+ oxidoreductase (rxn00910_c), EC 1.5.1.20
   NADP + 5-Methyltetrahydrofolate ⇌ NADPH + H+ + 5-10-Methylenetetrahydrofolate  (cytosol)
   Genes: TBhypo2152_CDS_646

2. 5-methyltetrahydrofolate:NAD+ oxidoreductase (rxn04954_c), EC 1.5.1.20
   NAD + 5-Methyltetrahydrofolate ⇌ NADH + H+ + 5-10-Methylenetetrahydrofolate  (cytosol)
   Genes: TBhypo2152_CDS_646

3. 5,10-methylenetetrahydrofolate:NADP+ oxidoreductase (rxn00907_c), EC 1.5.1.5
   NADP + 5-10-Methylenetetrahydrofolate ⇌ NADPH + 5-10-Methenyltetrahydrofolate  (cytosol)
   Genes: TBhypo2152_CDS_376 and TBhypo2152_CDS_376

4. 5,10-Methenyltetrahydrofolate 5-hydrolase(decyclizing) (rxn01211_c), EC 3.5.4.9
   H2O + 5-10-Methenyltetrahydrofolate ⇌ H+ + 10-Formyltetrahydrofolate  (cytosol)
   Genes: TBhypo2152_CDS_376 and TBhypo2152_CDS_376

5. 5-Formyltetrahydrofolate cyclo-ligase (ADP-forming) (rxn01653_c), EC 6.3.3.2
   ATP + 5-Formyltetrahydrofolate → ADP + Phosphate + 5-10-Methenyltetrahydrofolate  (cytosol)
   Genes: TBhypo2152_CDS_92

Genes: TBhypo2152_CDS_646, TBhypo2152_CDS_376, TBhypo2152_CDS_92